Cardiolipin Biosynthesis CL(11:0/11:0/a-17:0/i-21:0) (PW184451)

Organism: Homo sapiens
Category: Metabolic

Description
Cardiolipin (CL) is an important component of the inner mitochondrial membrane where it constitutes about 20% of the total lipid composition. It is essential for the optimal function of numerous enzymes that are involved in mitochondrial energy metabolism (Wikipedia). Cardiolipin biosynthesis occurs mainly in the mitochondria, but there also exists an alternative synthesis route for CDP-diacylglycerol that takes place in the endoplasmic reticulum. This second route may supplement this pathway. All membrane-localized enzymes are coloured dark green in the image. First, dihydroxyacetone phosphate (or glycerone phosphate) from glycolysis is used by the cytosolic enzyme glycerol-3-phosphate dehydrogenase [NAD(+)] to synthesize sn-glycerol 3-phosphate. Second, the mitochondrial outer membrane enzyme glycerol-3-phosphate acyltransferase esterifies an acyl-group to the sn-1 position of sn-glycerol 3-phosphate to form 1-acyl-sn-glycerol 3-phosphate (lysophosphatidic acid or LPA). Third, the enzyme 1-acyl-sn-glycerol-3-phosphate acyltransferase converts LPA into phosphatidic acid (PA or 1,2-diacyl-sn-glycerol 3-phosphate) by esterifying an acyl-group to the sn-2 position of the glycerol backbone. PA is then transferred to the inner mitochondrial membrane to continue cardiolipin synthesis. Fourth, magnesium-dependent phosphatidate cytidylyltransferase catalyzes the conversion of PA into CDP-diacylglycerol. Fifth, CDP-diacylglycerol--glycerol-3-phosphate 3-phosphatidyltransferase synthesizes phosphatidylglycerophosphate (PGP). Sixth, phosphatidylglycerophosphatase and protein-tyrosine phosphatase dephosphorylates PGP to form phosphatidylglycerol (PG). Last, cardiolipin synthase catalyzes the synthesis of cardiolipin by transferring a phosphatidyl group from a second CDP-diacylglycerol to PG. It requires a divalent metal cation cofactor.

Reactions among these elements
1. Dihydroxyacetone phosphate + NADH => Glycerol 3-phosphate + NAD; enzyme: Glycerol-3-phosphate dehydrogenase [NAD(+)], cytoplasmic (GPD1)

Proteins
Glycerol-3-phosphate dehydrogenase [NAD(+)], cytoplasmic (GPD1, P21695); 1-Acyl-sn-glycerol-3-phosphate acyltransferase epsilon (AGPAT5, Q9NUQ2); Phosphatidate cytidylyltransferase 2 (CDS2, O95674); CDP-diacylglycerol--glycerol-3-phosphate 3-phosphatidyltransferase, mitochondrial (PGS1, Q32NB8); Phosphatidylglycerophosphatase and protein-tyrosine phosphatase 1 (PTPMT1, Q8WUK0); Cardiolipin synthase (CRLS1, Q9UJA2); Glycerol-3-phosphate acyltransferase

Genes in the diagram
GPAM

Metabolites
CDP-DG(a-17:0/i-21:0); Coenzyme A; Cytidine monophosphate; Cytidine triphosphate; Dihydroxyacetone phosphate; Glycerol 3-phosphate; Hydrogen Ion; NAD; NADH; PG(16:0/16:0); Phosphate; Pyrophosphate; Undecanoyl-CoA; Water

References
PMID 16678169, PMID 21173190, PMID 22409430, PMID 18238778, PMID 16460752